1261065.4 (emmamglass/bacterialvaginosis_interactions): Thiamine metabolism
Organism: Gardnerella vaginalis JCP8070
7 reactions and 5 genes.
The model file names no subsystems; reactions are grouped by the subsystem or pathway that their identifiers have in BiGG, VMH, KEGG or MetaCyc, so a group may be only a fragment of its pathway.
The model names genes by KEGG entries, such as gvg:HMPREF0421_20209. These are probably homologs, not this organism's own genes.

- Toxopyrimidine + ATP <=> ADP + H+ + 4-Amino-5-phosphomethyl-2-methylpyrimidine in the cytosol. Hydroxymethylpyrimidine Kinase (Phosphorylating) (EC 2.7.1.49), encoded by gvg:HMPREF0421_20209.
- 4-Amino-5-phosphomethyl-2-methylpyrimidine + ATP <=> 4-Amino-2-methyl-5-diphosphomethylpyrimidine + ADP in the cytosol. Hydroxymethylpyrimidine Phosphokinase (EC 2.7.4.7), encoded by gvg:HMPREF0421_20209.
- (2R,5Z)-4-methyl-5-[2-(phosphonatooxy)ethylidene]-2,5-dihydro-1,3-thiazole-2-carboxylate => 2-(2-Carboxy-4-methylthiazol-5-yl)ethyl phosphate in the cytosol. 2-(2-carboxy-4-methylthiazol-5-yl)ethyl phosphate isomerase (EC 5.3.99.10), encoded by bthi:BTK_04255.
- 4-Methyl-5--2-hydroxyethyl-thiazole + ATP <=> 4-Methyl-5--2-phosphoethyl-thiazole + ADP + H+ in the cytosol. Hydroxyethylthiazole Kinase (EC 2.7.1.50), encoded by gvh:HMPREF9231_0090.
- Thiamin + ATP <=> TPP + AMP + H+ in the cytosol. Thiamine Pyrophosphokinase (EC 2.7.6.2), encoded by gvg:HMPREF0421_21167.
- H2O + TPP <=> Phosphate + H+ + Thiamine phosphate in the cytosol. Thiamin Diphosphate Phosphohydrolase (EC 3.6.1.15), encoded by psuu:Psuf_007680.
- Thiamine phosphate + H2O => Phosphate + H+ + Thiamin in the cytosol. Rxnqt-4191.D (EC 3.1.3.-, 3.1.3.100, 3.1.3.2), encoded by psuu:Psuf_007680.